One subsystem of 78346.15 (emmamglass/ProbioticsAndWomensHealth), a genome-scale metabolic model of Bifidobacterium ruminantium: 3 reactions and 1 gene.
The model file names no subsystems; reactions are grouped by the subsystem or pathway that their identifiers have in BiGG, VMH, KEGG or MetaCyc, so a group may be only a fragment of its pathway.
Gene identifiers with a prefix, such as cdo:CDOO_09020, appear to be sequence matches in KEGG and can belong to other species.

1. Acyl-Coa Oxidase, EC 1.3.3.6
   Myristoyl-CoA + O2 → H2O2 + (2E)-Tetradecenoyl-CoA  (cytosol)
   Genes: cdo:CDOO_09020

2. Acyl-Coa Oxidase, EC 1.3.3.6
   O2 + Palmitoyl-CoA → (2E)-Hexadecenoyl-CoA + H2O2  (cytosol)
   Genes: cdo:CDOO_09020

3. Acyl-Coa Oxidase, EC 1.3.3.6
   Hexanoyl-CoA + O2 → (2E)-Hexenoyl-CoA + H2O2  (cytosol)
   Genes: cdo:CDOO_09020

Subsystem: fatty acid beta-oxidation II (peroxisome)